One subsystem of Path2Models BMID000000141416, a genome-scale metabolic model of Enterococcus faecalis (strain ATCC 700802 / V583): 2 reactions and 2 genes.
The model assigns no subsystems; reactions are grouped by the KEGG pathway of their KEGG reaction, so a group may be only a fragment of its pathway. Arrows are two-way because the pipeline did not curate directions.

1. UDP-galactose:beta-D-glucosyl-(1<->1)-ceramide beta-1,4-galactosyltransferase, EC 2.4.1.274, 2.4.1.275
   H(+) + UDP + lactosyl-N-acylsphingosine <=> beta-D-glucosyl-(1<->1)-ceramide + UDP-alpha-D-galactose  (intracellular)
   Genes: EF0813 or EF1851
   KEGG R03354, R06276

2. R06099, EC 3.2.1.23
   H2O + lactosyl-N-acylsphingosine <=> beta-D-glucosyl-(1<->1)-ceramide + D-galactopyranose  (intracellular)
   Genes: EF0813 or EF1851
   KEGG R03355, R06099

Genes: EF0813, EF1851

Subsystem: Sphingolipid metabolism